diacylglycerol and triacylglycerol biosynthesis in an organism or community that the file does not name
Subsystem of Leptolyngbya_sp.O-77 (paromita98/RECONSTRUCTION-OF-GENOME-SCALE-METABOLIC-MODEL), a genome-scale metabolic model of an organism or community that the file does not name. It holds 18 reactions and 2 genes.

reaction | equation | compartment | EC | gene rule | PMID
rxn06141_c0: Acyl-CoA:2-acyl-sn-glycerol-3-phosphate O-acyltransferase | Acyl-CoA + 2-Acyl-sn-glycerol 3-phosphate -> H+ + CoA + 1,2-diacyl-sn-glycerol 3-phosphate | cytosol | 2.3.1.51 | NZ_AP017367_1_2674524_2673886 | -
rxn06901_c0: Phospholipid:1,2-diacyl-sn-glycerol O-acyltransferase | 1,2-Diacyl-sn-glycerol + Phospholipid <-> Triglyceride + Lysophospholipid | cytosol | 2.3.1.158 | NZ_AP017367_1_914307_914942 | -
rxn08083_c0: 1-tetradecanoyl-sn-glycerol 3-phosphate O-acyltransferase (n-C12:0) | H+ + Dodecanoyl-ACP + 1-dodecanoyl-sn-glycerol 3-phosphate -> ACP + 1,2-didodecanoyl-sn-glycerol 3-phosphate | cytosol | 2.3.1.51 | NZ_AP017367_1_2674524_2673886 | -
rxn08084_c0: 1-tetradecanoyl-sn-glycerol 3-phosphate O-acyltransferase (n-C14:0) | H+ + Myristoyl-ACP + 1-tetradecanoyl-sn-glycerol 3-phosphate <-> ACP + 1,2-ditetradecanoyl-sn-glycerol 3-phosphate | cytosol | 2.3.1.51 | NZ_AP017367_1_2674524_2673886 | -
rxn08085_c0: 1-tetradec-7-enoyl-sn-glycerol 3-phosphate O-acyltransferase (n-C14:1) | Tetradecenoyl-ACP + 1-tetradec-7-enoyl-sn-glycerol 3-phosphate -> ACP + 1,2-ditetradec-7-enoyl-sn-glycerol 3-phosphate | cytosol | 2.3.1.51 | NZ_AP017367_1_2674524_2673886 | -
rxn08086_c0: 1-hexadecanoyl-sn-glycerol 3-phosphate O-acyltransferase (n-C16:0) | Palmitoyl-ACP + 1-hexadecanoyl-sn-glycerol 3-phosphate -> ACP + 1,2-dihexadecanoyl-sn-glycerol 3-phosphate | cytosol | 2.3.1.51 | NZ_AP017367_1_2674524_2673886 | -
rxn08087_c0: 1-hexadec-7-enoyl-sn-glycerol 3-phosphate O-acyltransferase (n-C16:1) | Hexadecenoyl-ACP + 1-hexadec-9-enoyl-sn-glycerol 3-phosphate -> ACP + 1,2-dihexadec-9-enoyl-sn-glycerol 3-phosphate | cytosol | 2.3.1.51 | NZ_AP017367_1_2674524_2673886 | -
rxn08088_c0: 1-octadecanoyl-sn-glycerol 3-phosphate O-acyltransferase (n-C18:0) | H+ + Octadecanoyl-ACP + 1-octadecanoyl-sn-glycerol 3-phosphate -> ACP + 1,2-dioctadecanoyl-sn-glycerol 3-phosphate | cytosol | 2.3.1.51 | NZ_AP017367_1_2674524_2673886 | -
rxn08089_c0: 1-octadec-7-enoyl-sn-glycerol 3-phosphate O-acyltransferase (n-C18:1) | Octadecenoyl-ACP + 1-octadec-11-enoyl-sn-glycerol 3-phosphate -> ACP + 1,2-dioctadec-11-enoyl-sn-glycerol 3-phosphate | cytosol | 2.3.1.51 | NZ_AP017367_1_2674524_2673886 | -
rxn10211_c0: palmitoyl-1-acylglycerol-3-phosphate O-acyltransferase | Palmitoyl-CoA + 1-hexadecanoyl-sn-glycerol 3-phosphate -> CoA + 1,2-dihexadecanoyl-sn-glycerol 3-phosphate | cytosol | 2.3.1.51 | NZ_AP017367_1_2674524_2673886 | -
rxn10212_c0: myristoyl-1-acylglycerol-3-phosphate O-acyltransferase | H+ + Myristoyl-CoA + 1-tetradecanoyl-sn-glycerol 3-phosphate -> CoA + 1,2-ditetradecanoyl-sn-glycerol 3-phosphate | cytosol | 2.3.1.51 | NZ_AP017367_1_2674524_2673886 | -
rxn10213_c0: stearoyl-1-acylglycerol-3-phosphate O-acyltransferase | H+ + strcoa + 1-octadecanoyl-sn-glycerol 3-phosphate -> CoA + 1,2-dioctadecanoyl-sn-glycerol 3-phosphate | cytosol | 2.3.1.51 | NZ_AP017367_1_2674524_2673886 | -
rxn10214_c0: isoheptadecanoyl-1-acylglycerol-3-phosphate O-acyltransferase | fa11coa + 1-isoheptadecanoyl-sn-glycerol 3-phosphate -> H+ + CoA + 1,2-diisoheptadecanoyl-sn-glycerol 3-phosphate | cytosol | 2.3.1.51 | NZ_AP017367_1_2674524_2673886 | -
rxn10215_c0: anteisoheptadecanoyl-1-acylglycerol-3-phosphate O-acyltransferase | fa12coa + 1-anteisoheptadecanoyl-sn-glycerol 3-phosphate -> H+ + CoA + 1,2-dianteisoheptadecanoyl-sn-glycerol 3-phosphate | cytosol | 2.3.1.51 | NZ_AP017367_1_2674524_2673886 | -
rxn10216_c0: isotetradecanoyl-1-acylglycerol-3-phosphate O-acyltransferase | fa1coa + 1-isotetradecanoyl-sn-glycerol 3-phosphate -> H+ + CoA + 1,2-diisotetradecanoyl-sn-glycerol 3-phosphate | cytosol | 2.3.1.51 | NZ_AP017367_1_2674524_2673886 | -
rxn10217_c0: isopentadecanoyl-1-acylglycerol-3-phosphate O-acyltransferase | fa3coa + 1-isopentadecanoyl-sn-glycerol 3-phosphate -> H+ + CoA + 1,2-diisopentadecanoyl-sn-glycerol 3-phosphate | cytosol | 2.3.1.51 | NZ_AP017367_1_2674524_2673886 | -
rxn10218_c0: anteisopentadecanoyl-1-acylglycerol-3-phosphate O-acyltransferase | fa4coa + 1-anteisopentadecanoyl-sn-glycerol 3-phosphate -> H+ + CoA + 1,2-dianteisopentadecanoyl-sn-glycerol 3-phosphate | cytosol | 2.3.1.51 | NZ_AP017367_1_2674524_2673886 | -
rxn10219_c0: isohexadecanoyl-1-acylglycerol-3-phosphate O-acyltransferase | fa6coa + 1-isohexadecanoyl-sn-glycerol 3-phosphate -> H+ + CoA + 1,2-diisohexadecanoyl-sn-glycerol 3-phosphate | cytosol | 2.3.1.51 | NZ_AP017367_1_2674524_2673886 | -